Propanoate Metabolism (SMP0457778)

Organism: Neisseria gonorrhoeae FA 1090
Category: Metabolite Pathway / Metabolic
Propagated by homology from SMP0000957

Description
Starting from L-threonine, this compound is deaminated through a threonine deaminase resulting in a hydrogen ion, a water molecule and a (2z)-2-aminobut-2-enoate. The latter compound then isomerizes to a 2-iminobutanoate, This compound then reacts spontaneously with hydrogen ion and a water molecule resulting in a ammonium and a 2-Ketobutyric acid. The latter compound interacts with CoA through a pyruvate formate-lyase / 2-ketobutyrate formate-lyase resulting in a formic acid and a propionyl-CoA. Propionyl-CoA can then be processed either into a 2-methylcitric acid or into a propanoyl phosphate. Propionyl-CoA interacts with oxalacetic acid and a water molecule through a 2-methylcitrate synthase resulting in a hydrogen ion, a CoA and a 2-Methylcitric acid.The latter compound is dehydrated through a 2-methylcitrate dehydratase resulting in a water molecule and cis-2-methylaconitate. The latter compound is then dehydrated by a bifunctional aconitate hydratase 2 and 2-methylisocitrate dehydratase resulting in a water molecule and methylisocitric acid. The latter compound is then processed by 2-methylisocitrate lyase resulting in a release of succinic acid and pyruvic acid. Succinic acid can then interact with a propionyl-CoA through a propionyl-CoA:succinate CoA transferase resulting in a propionic acid and a succinyl CoA. Succinyl-CoA is then isomerized through a methylmalonyl-CoA mutase resulting in a methylmalonyl-CoA. This compound is then decarboxylated through a methylmalonyl-CoA decarboxylase resulting in a release of Carbon dioxide and Propionyl-CoA. Propionyl-CoA interacts with a phosphate through a phosphate acetyltransferase / phosphate propionyltransferase resulting in a CoA and a propanoyl phosphate. Propionyl-CoA can react with a phosphate through a phosphate acetyltransferase / phosphate propionyltransferase resulting in a CoA and a propanoyl phosphate. The latter compound is then dephosphorylated through a ADP driven acetate kinase/propionate kinase protein complex resulting in an ATP and Propionic acid. Propionic acid can be processed by a reaction with CoA through a ATP-driven propionyl-CoA synthetase resulting in a pyrophosphate, an AMP and a propionyl-CoA.